L-homoserine biosynthesis in an organism or community that the file does not name
Subsystem of output_pathwaytools_sf301 (PaulineGHG/aucomana), a genome-scale metabolic model of an organism or community that the file does not name. It holds 3 reactions and 4 genes.

- NADP+ + L-aspartate 4-semialdehyde + phosphate <=> L-aspartyl-4-phosphate + NADPH + H+ in the cytosol. aspartate-semialdehyde dehydrogenase, encoded by SF3456.
- L-aspartate + ATP => L-aspartyl-4-phosphate + ADP in the cytosol. aspartokinase III, encoded by (SF4018) or (SF0002) or (SF4181).
- L-aspartate 4-semialdehyde + NAD(P)H + H+ => L-homoserine + NAD(P)+ in the cytosol. aspartokinase I, homoserine dehydrogenase I, encoded by (SF4018) or (SF0002).

Genes: SF3456, SF4018, SF0002, SF4181